Pyruvate metabolism in Enterococcus faecium EnGen0316
Subsystem of AGORA2 Enterococcus faecium EnGen0316, a genome-scale metabolic model of Enterococcus faecium EnGen0316, version 2.01. It holds 24 reactions and 46 genes.

- (3S)-citramalyl-CoA(5-) <-> H2O + itaconyl-CoA(5-) in the cytosol. L-Citramalyl-CoA hydro-lyase, encoded by WP_002331205.1.
- Acetate + ATP <-> Acetyl phosphate + ADP in the cytosol. acetate kinase (EC 2.7.2.1), encoded by UKG_RS11780 or E6A31_RS11830. MetaNetX MNXR390.
- Acetyl-CoA + phosphate <-> Acetyl phosphate + CoA in the cytosol. phosphotransacetylase (EC 2.3.1.8), encoded by UKG_RS07110 or pta. MetaNetX MNXR4502.
- (R)-Acetoin <-> (S)-Acetoin in the cytosol. (R)-Acetoin racemase, encoded by UKG_RS11085 or UKG_RS09515 or WP_002300841.1 or WP_002287380.1.
- D-Glyceraldehyde + H+ + NADH <-> Glycerol + NAD+ in the cytosol. alcohol dehydrogenase (glycerol) (EC 1.1.1.1), encoded by E6A31_RS13330 or UKG_RS12605 or E6A31_RS02965 or E6A31_RS00955 or WP_002287572.1 or E6A31_RS07065 or WP_002303106.1 or UKG_RS04975. MetaNetX MNXR68334.
- glycerone + Phosphoenolpyruvate -> Dihydroxyacetone phosphate + Pyruvate in the cytosol. Dihydroxyacetone phosphotransferase (EC 2.7.1.121), encoded by UKG_RS05845 or UKG_RS05845 or UKG_RS05855 or UKG_RS05850. MetaNetX MNXR1539.
- Dihydroxyacetone phosphate -> methylglyoxal + phosphate in the cytosol. Methylglyoxal Synthase (EC 4.2.3.3), encoded by mgsA or UKG_RS12735. Rhea 17940; KEGG R01016; MetaNetX MNXR101551.
- Reduced glutathione + methylglyoxal -> (R)-S-lactoylglutathionate(1-) in the cytosol. Lactoylglutathione Lyase (EC 4.4.1.5), encoded by E6A31_RS07350 or UKG_RS13745 or gloA. Rhea 19072; KEGG R02530; MetaNetX MNXR100355.
- H2O + (R)-S-lactoylglutathionate(1-) -> Reduced glutathione + H+ + D-lactate in the cytosol. Hydroxyacylglutathione Hydrolase (EC 3.1.2.6), encoded by UKG_RS17215. Rhea 25248; KEGG R01736; MetaNetX MNXR100353.
- 2 Ferricytochrome c + D-lactate -> 2 Ferrocytochrome C + 2 H+ + Pyruvate in the cytosol. D-Lactate dehydrogenase irreversible (EC 1.1.2.4, 1.1.2.5), encoded by UKG_RS09145 or UKG_RS17575. MetaNetX MNXR68632.
- 2-Oxobutanoate + H+ + Pyruvate -> (S)-2-Aceto-2-hydroxybutanoate + CO2 in the cytosol. 2-aceto-2-hydroxybutanoate synthase (EC 2.2.1.6), encoded by WP_002289620.1. MetaNetX MNXR76182.
- D-lactate + NAD+ <-> H+ + NADH + Pyruvate in the cytosol. D-Lactate Dehydrogenase (EC 1.1.1.28), encoded by (UKG_RS09145 or UKG_RS17575) or (UKG_RS09145 or UKG_RS17575). Rhea 16372; KEGG R00704; MetaNetX MNXR101037.
- CoA + Pyruvate -> Acetyl-CoA + Formate in the cytosol. pyruvate formate lyase (EC 2.3.1.54), encoded by UKG_RS17745 or (UKG_RS08680 or UKG_RS17740 or UKG_RS18640). MetaNetX MNXR4175.
- Acetaldehyde + CoA + NAD+ <-> Acetyl-CoA + H+ + NADH in the cytosol. acetaldehyde dehydrogenase (acetylating) (EC 1.2.1.10), encoded by UKG_RS04975. MetaNetX MNXR353.
- Acetyl-CoA + Carboxybiotin-carboxyl-carrier protein -> Holocarboxylase (biotin covalent bound to Lys residue of apoC) + Malonyl-CoA in the cytosol. Acetyl-CoA:carbon-dioxide ligase (ADP-forming) (EC 6.4.1.2), encoded by UKG_RS08465 and UKG_RS08470. MetaNetX MNXR48676.
- Acetyl-CoA + CO2 + Reduced ferredoxin <-> CoA + Oxidized ferredoxin + H+ + Pyruvate in the cytosol. Pyruvate-flavodoxin oxidoreductase (EC 1.2.7.-) (EC 1.2.7.1), encoded by UKG_RS15420. MetaNetX MNXR84837.
- H+ + O2 + phosphate + Pyruvate -> Acetyl phosphate + CO2 + Hydrogen peroxide in the cytosol. pyruvate oxidase (EC 1.2.3.3), encoded by UKG_RS04050 or spxB. MetaNetX MNXR4372.
- D-lactate + Ubiquinone-8 -> Pyruvate + Ubiquinol-8 in the cytosol. D-lactate dehydrogenase (EC 1.1.2.4), encoded by UKG_RS17575 or UKG_RS09145. MetaNetX MNXR69308.
- L-lactate -> Acetaldehyde + Formate in the cytosol. S lactate acetaldehyde lyase formate forming, encoded by UKG_RS04160.
- 2 Ferricytochrome c + L-lactate -> 2 Ferrocytochrome C + 2 H+ + Pyruvate in the cytosol. L-Lactate dehydrogenase, irreversible, encoded by E6A31_RS12500 or UKG_RS11130 or E6A31_RS06465 or UKG_RS16620.
- L-lactate + Ubiquinone-8 -> Pyruvate + Ubiquinol-8 in the cytosol. L-Lactate dehydrogenase (ubiquinone) (EC 1.1.2.3), encoded by UKG_RS16620 or UKG_RS11130 or E6A31_RS06465 or E6A31_RS12500. MetaNetX MNXR55668.
- L-lactate + Menaquinone 8 -> Menaquinol 8 + Pyruvate in the cytosol. L-Lactate dehydrogenase (menaquinone) (EC 1.1.2.3), encoded by E6A31_RS12500 or E6A31_RS06465 or UKG_RS11130 or UKG_RS16620. MetaNetX MNXR69304.
- L-malate + NADP+ -> CO2 + NADPH + Pyruvate in the cytosol. Malic Enzyme (NADP) (EC 1.1.1.40), encoded by UKG_RS08795. Rhea 18256; KEGG R00216; MetaNetX MNXR101443.
- Acetate + Diphosphate -> Acetyl phosphate + phosphate in the cytosol. Pyrophosphate:acetate phosphotransferase, encoded by arcC or UKG_RS15120. MetaNetX MNXR8294.